One subsystem of AGORA2 Enterococcus faecalis Com 6, a genome-scale metabolic model of Enterococcus faecalis Com 6, version 2.01: 30 reactions and 35 genes.

reaction | equation | compartment | EC | gene rule | PMID
6-phospho-beta-glucosidase | H2O + Salicin 6-phosphate → 2-(Hydroxymethyl)phenol + D-Glucose 6-phosphate | cytosol | 3.2.1.86 | UE7_RS09535 or UE7_RS04565 or UE7_RS04560 or UE7_RS04660 or UE7_RS13845 or UE7_RS10175 or UE7_RS08675 | -
alpha-D-Glucose 6-phosphate ketol-isomerase | D-Glucose 6-phosphate ⇌ beta-D-glucose 6-phosphate | cytosol | 5.3.1.9 | UE7_RS09565 | -
beta-D-Glucose 6-phosphate ketol-isomerase | beta-D-glucose 6-phosphate ⇌ D-Fructose 6-phosphate | cytosol | 5.3.1.9 | UE7_RS09565 | -
Phosphofructokinase | ATP + D-Fructose 6-phosphate → ADP + D-Fructose 1,6-bisphosphate + H+ | cytosol | 2.7.1.11 | 1158634.3.843_22.peg | -
Fructose-Bisphosphate Aldolase | D-Fructose 1,6-bisphosphate ⇌ Dihydroxyacetone phosphate + Glyceraldehyde 3-phosphate | cytosol | 4.1.2.13 | 1158634.3.1008_5.peg | -
Triose-Phosphate Isomerase | Dihydroxyacetone phosphate ⇌ Glyceraldehyde 3-phosphate | cytosol | 5.3.1.1 | 1158634.3.1640_45.peg | -
Glyceraldehyde-3-Phosphate Dehydrogenase | Glyceraldehyde 3-phosphate + NAD+ + phosphate ⇌ 3-Phospho-D-glyceroyl phosphate + H+ + NADH | cytosol | 1.2.1.12, 1.2.1.59 | - | -
Phosphoglycerate Kinase | 3-Phospho-D-glycerate + ATP ⇌ 3-Phospho-D-glyceroyl phosphate + ADP | cytosol | 2.7.2.3 | 1158634.3.1641_30.peg | -
Fructose-Bisphosphatase | D-Fructose 1,6-bisphosphate + H2O → D-Fructose 6-phosphate + phosphate | cytosol | 3.1.3.11 | 1158634.3.1269_9.peg | -
Glucose-6-Phosphate Isomerase | D-Glucose 6-phosphate ⇌ D-Fructose 6-phosphate | cytosol | 5.3.1.9 | 1158634.3.1253_27.peg | -
phosphoglucomutase | beta D-Glucose 1-phosphate ⇌ beta-D-glucose 6-phosphate | cytosol | 5.4.2.2 | UE7_RS16145 or UE7_RS06950 | -
Phosphoglucomutase | D-Glucose 1-phosphate ⇌ D-Glucose 6-phosphate | cytosol | 5.4.2.2, 5.4.2.5, 5.4.2.8 | - | -
Salicin 6 phosphate glucohydrolase | H2O + Salicin 6-phosphate → 2-(Hydroxymethyl)phenol + beta-D-glucose 6-phosphate | cytosol | 3.2.1.86 | UE7_RS04660 or UE7_RS10175 or UE7_RS13845 or UE7_RS08675 or UE7_RS04565 or UE7_RS09535 or UE7_RS04560 | -
Arbutin 6-phosphate glucohydrolase | Arbutin 6-phosphate + H2O → D-Glucose 6-phosphate + Hydroquinone | cytosol | 3.2.1.86 | UE7_RS04560 or UE7_RS04565 or UE7_RS09535 or UE7_RS08675 or UE7_RS04660 or UE7_RS13845 or UE7_RS10175 | -
Arbutin 6-phosphate glucohydrolase | Arbutin 6-phosphate + H2O → beta-D-glucose 6-phosphate + Hydroquinone | cytosol | 3.2.1.86 | UE7_RS04560 or UE7_RS09535 or UE7_RS04565 or UE7_RS08675 or UE7_RS04660 or UE7_RS10175 or UE7_RS13845 | -
Acetyl Coenzyme A Synthetase | Acetate + ATP + CoA → Acetyl-CoA + AMP + Diphosphate | cytosol | 6.2.1.1 | - | -
pyruvate dehydrogenase (dihydrolipoamide) reversible | S-Acetyldihydrolipoamide + CoA ⇌ Acetyl-CoA + dihydrolipoamide | cytosol | 2.3.1.12 | UE7_RS09260 | -
pyruvate dehydrogenase (dihydrolipoamide dehydrogenase) | dihydrolipoamide + NAD+ → H+ + lipoamide + NADH | cytosol | 1.8.1.4 | UE7_RS10425 or UE7_RS09265 | -
alcohol dehydrogenase (ethanol) | Ethanol + NAD+ ⇌ Acetaldehyde + H+ + NADH | cytosol | 1.1.1.1, 1.1.1.71 | UE7_RS06675 or UE7_RS11210 or UE7_RS10310 | -
6-phospho-beta-glucosidase | 6-Phospho-beta-D-glucosyl-(1,4)-D-glucose + H2O → D-Glucose 6-phosphate + D-glucose | cytosol | 3.2.1.86 | UE7_RS09535 or UE7_RS04565 or UE7_RS04560 or UE7_RS13845 or UE7_RS10175 or UE7_RS04660 or UE7_RS08675 | -
aldose 1-epimerase (glucose), reversible | beta D-glucose ⇌ D-glucose | cytosol | 5.1.3.3 | UE7_RS06945 or UE7_RS07625 | -
Hexokinase (D-Glucose:ATP) | ATP + D-glucose → ADP + D-Glucose 6-phosphate + H+ | cytosol | 2.7.1.1, 2.7.1.2 | UE7_RS14740 | -
Enolase | D-Glycerate 2-phosphate ⇌ H2O + Phosphoenolpyruvate | cytosol | 4.2.1.11 | 1158634.3.1639_3.peg | -
Pyruvate Kinase | ADP + H+ + Phosphoenolpyruvate → ATP + Pyruvate | cytosol | 2.7.1.40 | 1158634.3.844_36.peg | -
L-Lactate Dehydrogenase | L-lactate + NAD+ ⇌ H+ + NADH + Pyruvate | cytosol | 1.1.1.27 | UE7_RS05370 or UE7_RS04390 | -
Pyruvate,phosphate dikinase. | ATP + phosphate + Pyruvate → AMP + H+ + Phosphoenolpyruvate + Diphosphate | cytosol | 2.7.9.1 | UE7_RS07315 | -
fructose-1-phosphate kinase | ATP + D-Fructose 1-phosphate → ADP + D-Fructose 1,6-bisphosphate + H+ | cytosol | 2.7.1.56 | (UE7_RS05645 or UE7_RS11120) and (UE7_RS05840 or UE7_RS05645) | -
ATPD-glucose 6-phosphotransferase | ATP + beta D-glucose → ADP + beta-D-glucose 6-phosphate + H+ | cytosol | 2.7.1.1 | UE7_RS14740 | -
Phosphofructokinase | ATP + D-Tagatose 6-phosphate → ADP + H+ + D-Tagatose 1,6-biphosphate | cytosol | 2.7.1.11 | ((UE7_RS05645 or UE7_RS11120) and (UE7_RS05645 or UE7_RS05840)) or UE7_RS07415 | -
Phosphoglycerate Mutase | D-Glycerate 2-phosphate ⇌ 3-Phospho-D-glycerate | cytosol | 5.4.2.1, 5.4.2.11, 5.4.2.12 | 1158634.3.198_33.peg | -

Genes: UE7_RS09535, UE7_RS04565, UE7_RS04560, UE7_RS04660, UE7_RS13845, UE7_RS10175, UE7_RS08675, UE7_RS06675, UE7_RS11210, UE7_RS10310, 1158634.3.1639_3.peg, 1158634.3.1008_5.peg, 1158634.3.1269_9.peg, UE7_RS05645, UE7_RS11120, UE7_RS05840, UE7_RS09565, UE7_RS06945, UE7_RS07625, UE7_RS14740, UE7_RS05370, UE7_RS04390, UE7_RS09260, UE7_RS10425, UE7_RS09265, 1158634.3.843_22.peg, UE7_RS07415, 1158634.3.1253_27.peg, 1158634.3.1641_30.peg, 1158634.3.198_33.peg, UE7_RS16145, UE7_RS06950, UE7_RS07315, 1158634.3.844_36.peg, 1158634.3.1640_45.peg

Subsystem: Glycolysis/gluconeogenesis